Glutamate metabolism in Streptococcus pneumoniae GA43265
Subsystem of AGORA2 Streptococcus pneumoniae GA43265, a genome-scale metabolic model of Streptococcus pneumoniae GA43265, version 2.01. It holds 6 reactions and 5 genes.

1. glutamate racemase (GLUR), EC 5.1.1.3
   D-Glutamate <-> L-glutamate  (cytosol)
   Genes: 760818.3.1826.peg

2. L-Alanine Transaminase (ALATA_L), EC 2.6.1.2
   2-Oxoglutarate + L-alanine <-> L-glutamate + Pyruvate  (cytosol)
   Genes: 760818.3.1936.peg

3. Glutamine Synthetase (GLNS), EC 6.3.1.2
   ATP + L-glutamate + Ammonium -> ADP + L-glutamine + H+ + phosphate  (cytosol)
   Genes: 760818.3.487_18.peg

4. L-Glutamate:NADP+ oxidoreductase (transaminating) (GLUOX), EC 1.4.1.13
   2 L-glutamate + NADP+ <-> 2-Oxoglutarate + L-glutamine + H+ + NADPH  (cytosol)
   Genes: unknown gene and SPAR77_RS10300

5. glutamate dehydrogenase (NADP) (GLUDy), EC 1.4.1.4
   L-glutamate + H2O + NADP+ <-> 2-Oxoglutarate + H+ + NADPH + Ammonium  (cytosol)
   Genes: 760818.3.1265_8.peg

6. 1-pyrroline-5-carboxylate dehydrogenase (P5CD), EC 1.5.1.12
   1-Pyrroline-5-carboxylate + 2 H2O + NAD+ -> L-glutamate + H+ + NADH  (cytosol)